Cardiolipin Biosynthesis CL(16:1(9Z)/22:6(4Z,7Z,10Z,13Z,16Z,19Z)/16:0/16:1(9Z)) (SMP0289055)

Organism: Mus musculus
Category: Metabolite Pathway / Metabolic

Description:
Cardiolipin (CL) is an important component of the inner mitochondrial membrane where it constitutes about 20% of the total lipid composition. It is essential for the optimal function of numerous enzymes that are involved in mitochondrial energy metabolism (Wikipedia). Cardiolipin biosynthesis occurs mainly in the mitochondria, but there also exists an alternative synthesis route for CDP-diacylglycerol that takes place in the endoplasmic reticulum. This second route may supplement this pathway. All membrane-localized enzymes are coloured dark green in the image. First, dihydroxyacetone phosphate (or glycerone phosphate) from glycolysis is used by the cytosolic enzyme glycerol-3-phosphate dehydrogenase [NAD(+)] to synthesize sn-glycerol 3-phosphate. Second, the mitochondrial outer membrane enzyme glycerol-3-phosphate acyltransferase esterifies an acyl-group to the sn-1 position of sn-glycerol 3-phosphate to form 1-acyl-sn-glycerol 3-phosphate (lysophosphatidic acid or LPA). Third, the enzyme 1-acyl-sn-glycerol-3-phosphate acyltransferase converts LPA into phosphatidic acid (PA or 1,2-diacyl-sn-glycerol 3-phosphate) by esterifying an acyl-group to the sn-2 position of the glycerol backbone. PA is then transferred to the inner mitochondrial membrane to continue cardiolipin synthesis. Fourth, magnesium-dependent phosphatidate cytidylyltransferase catalyzes the conversion of PA into CDP-diacylglycerol. Fifth, CDP-diacylglycerol--glycerol-3-phosphate 3-phosphatidyltransferase synthesizes phosphatidylglycerophosphate (PGP). Sixth, phosphatidylglycerophosphatase and protein-tyrosine phosphatase dephosphorylates PGP to form phosphatidylglycerol (PG). Last, cardiolipin synthase catalyzes the synthesis of cardiolipin by transferring a phosphatidyl group from a second CDP-diacylglycerol to PG. It requires a divalent metal cation cofactor.

References:
PMID 3027100, PMID 3755721, PMID 3015943, PMID 1721057, PMID 16682971, PMID 16141072